Path2Models BMID000000140841: Folate biosynthesis
Organism: Macrococcus caseolyticus (strain JCSC5402)
25 reactions and 24 genes.
The model assigns no subsystems; reactions are grouped by the KEGG pathway of their KEGG reaction, so a group may be only a fragment of its pathway. Arrows are two-way because the pipeline did not curate directions.

- H(+) + NADH(2-) + folate ⇌ dihydrofolate(2-) + NAD(+) in the intracellular. dihydrofolate:NAD+ oxidoreductase (EC 1.5.1.3), encoded by MCCL_1077 or MCCL_plsB0051. KEGG R02235.
- H(+) + NADH(2-) + dihydrofolate(2-) ⇌ (6S)-5,6,7,8-tetrahydrofolate + NAD(+) in the intracellular. 5,6,7,8-tetrahydrofolate:NAD+ oxidoreductase (EC 1.5.1.3), encoded by MCCL_1077 or MCCL_plsB0051. KEGG R00936.
- 2 H(+) + 2 NADH(2-) + folate ⇌ (6S)-5,6,7,8-tetrahydrofolate + 2 NAD(+) in the intracellular. 5,6,7,8-tetrahydrofolate:NAD+ oxidoreductase (EC 1.5.1.3), encoded by MCCL_1077 or MCCL_plsB0051. KEGG R00937.
- H(+) + dihydrofolate(2-) + NADPH ⇌ NADP(+) + (6S)-5,6,7,8-tetrahydrofolate in the intracellular. 5,6,7,8-tetrahydrofolate:NADP+ oxidoreductase (EC 1.5.1.3), encoded by MCCL_1077 or MCCL_plsB0051 or MetaCyc_GI03_1088_MONOMER. KEGG R00939.
- H(+) + NADPH + folate ⇌ dihydrofolate(2-) + NADP(+) in the intracellular. dihydrofolate:NADP+ oxidoreductase (EC 1.5.1.3), encoded by MCCL_1077 or MCCL_plsB0051. KEGG R02236.
- H(+) + dihydrofolate(2-) + ADP + phosphate ⇌ ATP + L-glutamate + 7,8-dihydropteroate in the intracellular. 7,8-dihydropteroate:L-glutamate ligase (ADP-forming) (EC 6.3.2.12, 6.3.2.17), encoded by MCCL_1297 or MetaCyc_GI03_1309_MONOMER. KEGG R02237.
- 2-Amino-4-hydroxy-6-hydroxymethyl-7,8-dihydropteridine diphosphate + 4-aminobenzoate ⇌ diphosphate(3-) + 7,8-dihydropteroate in the intracellular. 2-amino-4-hydroxy-6-hydroxymethyl-7,8-dihydropteridine-diphosphate:4-aminobenzoate 2-amino-4-hydroxydihydropteridine-6-methenyltransferase (EC 2.5.1.15), encoded by MCCL_1899 or MetaCyc_GI03_1950_MONOMER. KEGG R03067.
- H2O + 7,8-dihydropteroate ⇌ 4-aminobenzoate + 2-amino-6-(hydroxymethyl)-7,8-dihydropteridin-4-ol in the intracellular. 2-amino-4-hydroxy-6-hydroxymethyl-7,8-dihydropteridine:4-aminobenzoate 2-amino-4-hydroxydihydropteridine-6-methenyltransferase (EC 2.5.1.15), encoded by MCCL_1899. KEGG R03066.
- H(+) + 2-Amino-4-hydroxy-6-hydroxymethyl-7,8-dihydropteridine diphosphate + AMP ⇌ ATP + 2-amino-6-(hydroxymethyl)-7,8-dihydropteridin-4-ol in the intracellular. ATP:2-amino-4-hydroxy-6-hydroxymethyl-7,8-dihydropteridine 6'-pyrophosphotransferase (EC 2.7.6.3), encoded by MCCL_1897 or MetaCyc_GI03_1948_MONOMER. KEGG R03503.
- 7,8-dihydroneopterin ⇌ glycolaldehyde + 2-amino-6-(hydroxymethyl)-7,8-dihydropteridin-4-ol in the intracellular. 2-amino-4-hydroxy-6-(D-erythro-1,2,3-trihydroxypropyl)-7,8-dihydropteridine glycolaldehyde-lyase (EC 4.1.2.25), encoded by MCCL_1898 or MetaCyc_GI03_1949_MONOMER. KEGG R03504.
- H(+) + pyruvate + 4-aminobenzoate ⇌ 4-amino-4-deoxychorismate(1-) in the intracellular. 4-amino-4-deoxychorismate pyruvate-lyase (EC 4.1.3.38), encoded by MCCL_0467. KEGG R05553.
- chorismate(2-) + L-glutamine zwitterion ⇌ 4-amino-4-deoxychorismate(1-) + L-glutamate in the intracellular. chorismate:L-glutamine aminotransferase (EC 2.6.1.85), encoded by MCCL_0467 or MetaCyc_GI03_1942_MONOMER. KEGG R01716.
- Tetrahydrofolyl-[Glu](n) + ATP + L-glutamate ⇌ Tetrahydrofolyl-[Glu](n) + ADP + phosphate in the intracellular. Tetrahydrofolyl-[Glu](n):L-glutamate gamma-ligase (ADP-forming) (EC 6.3.2.17), encoded by MCCL_1297. KEGG R04241.
- ATP + (6S)-5,6,7,8-tetrahydrofolate + L-glutamate ⇌ a tetrahydrofolate-glutamate + ADP + phosphate in the intracellular. Tetrahydrofolate:L-glutamate gamma-ligase (ADP-forming) (EC 6.3.2.17), encoded by MCCL_1297. KEGG R00942.
- H2O + GTP ⇌ diphosphate(3-) + cyclic pyranopterin monophosphate hydrate in the intracellular. GTP 8,9-lyase (cyclic pyranopterin monophosphate-forming) (EC 4.1.99.18), encoded by MCCL_0147 or MCCL_0153. KEGG R09394.
- cyclic pyranopterin monophosphate hydrate + 2 a sulfur acceptor ⇌ Molybdopterin in the intracellular. R09395, encoded by MCCL_0150 or MCCL_0151. KEGG R09395.
- H2O + 7,8-dihydroneopterin 3'-triphosphate(4-) ⇌ H(+) + diphosphate(3-) + 7,8-dihydroneopterin 3'-phosphate(2-) in the intracellular. R04638 (EC 3.6.1.-, 3.6.1.n4), no gene assigned. KEGG R04638.
- phosphate + 7,8-dihydroneopterin ⇌ 7,8-dihydroneopterin 3'-phosphate(2-) + H2O in the intracellular. R04621 (EC 3.6.1.-), no gene assigned. KEGG R04621.
- 2 H(+) + 2 NADPH + folate ⇌ 2 NADP(+) + (6S)-5,6,7,8-tetrahydrofolate in the intracellular. 5,6,7,8-tetrahydrofolate:NADP+ oxidoreductase (EC 1.5.1.3), encoded by MCCL_1077 or MCCL_plsB0051. KEGG R00940.
- 3 H(+) + 7-cyano-7-deazaguanine + 2 NADPH ⇌ 7-ammoniomethyl-7-deazaguanine + 2 NADP(+) in the intracellular. 7-aminomethyl-7-carbaguanine:NADP+ oxidoreductase (EC 1.7.1.13), encoded by MCCL_0480 or MetaCyc_GI03_493_MONOMER. KEGG R07605.
- H(+) + H2O + 7-cyano-7-deazaguanine + ADP + phosphate ⇌ NH4(+) + ATP + 7-carboxy-7-deazaguanine in the intracellular. 7-carboxy-7-carbaguanine:ammonia ligase (ADP-forming) (EC 6.3.4.20), encoded by MCCL_0465. KEGG R09978.
- H(+) + 6-carboxy-5,6,7,8-tetrahydropterin ⇌ NH4(+) + 7-carboxy-7-deazaguanine in the intracellular. 6-carboxy-5,6,7,8-tetrahydropterin ammonia-lyase (EC 4.3.99.3), encoded by MCCL_0463. KEGG R10002.
- 3 H2O + 7,8-dihydroneopterin 3'-triphosphate(4-) ⇌ 2 H(+) + 3 phosphate + 7,8-dihydroneopterin in the intracellular. 2-Amino-4-hydroxy-6-(erythro-1,2,3-trihydroxypropyl) dihydropteridine triphosphate phosphohydrolase (alkaline optimum) (EC 3.1.3.1), encoded by MCCL_0790. KEGG R04620.
- H(+) + triphosphate(4-) + 6-pyruvoyl-5,6,7,8-tetrahydropterin ⇌ H(+) + 7,8-dihydroneopterin 3'-triphosphate(4-) in the intracellular. 2-amino-4-hydroxy-6-(erythro-1,2,3-trihydroxypropyl) dihydropteridine triphosphate lyase (EC 4.2.3.12), encoded by MCCL_0464 or MetaCyc_GI03_477_MONOMER. KEGG R04286.
- H(+) + H2O + 7,8-dihydroneopterin 3'-triphosphate(4-) ⇌ 2 H(+) + 6-carboxy-5,6,7,8-tetrahydropterin + triphosphate(4-) + acetaldehyde in the intracellular. 7,8-dihydroneopterin 3'-triphosphate acetaldehyde-lyase (6-carboxy-5,6,7,8-tetrahydropterin and triphosphate-forming) (EC 4.1.2.50), encoded by MCCL_0464. KEGG R09959.